A KEGG organism pathway
Organism: Streptococcus mutans UA159-FR (Prokaryotes > Bacteria > Bacilli > Streptococcus)
Genes are placed on KEGG's reference pathway by orthology. The organism may not use every step.

[Reactions]
- D-Glucose 1-phosphate => dTDP-glucose. dTTP + D-Glucose 1-phosphate <=> Diphosphate + dTDP-glucose (R02328, EC 2.7.7.24). Catalysed by glucose-1-phosphate thymidylyltransferase: SMUFR_1267.
- dTDP-glucose => dTDP-4-oxo-6-deoxy-D-glucose. dTDP-glucose <=> dTDP-4-oxo-6-deoxy-D-glucose + H2O (R06513, EC 4.2.1.46). Catalysed by dTDP-glucose 4,6-dehydratase: SMUFR_1264.

The pathway described above: Acarbose and validamycin biosynthesis - Streptococcus mutans UA159-FR
KEGG pathway smua00525
Class: Metabolism > Biosynthesis of other secondary metabolites
